Pathway: Nucleotide metabolism - Bacillus sp. LM 4-2
KEGG pathway balm01232
Organism: Bacillus sp. LM 4-2 (Prokaryotes > Bacteria > Bacilli > Bacillus)
Projected from a reference pathway through KEGG orthologs, so not all of it need apply to this organism.
Class: Pathway map

## Deoxyribonucleotide biosynthesis, ADP/GDP/CDP/UDP => dATP/dGTP/dCTP/dUTP (module M00053, complete in this genome)
1) ADP => dADP. dADP + Thioredoxin disulfide + H2O <=> Thioredoxin + ADP (R02017, EC 1.17.4.1). Catalysed by ribonucleoside-diphosphate reductase alpha chain: BsLM_1837; ribonucleoside-diphosphate reductase beta chain: BsLM_1838.
2) dADP <=> dATP. ATP + dADP <=> ADP + dATP (R01137, EC 2.7.4.6). Catalysed by nucleoside-diphosphate kinase: BsLM_2217.
3) New starting compound: GDP => dGDP. dGDP + Thioredoxin disulfide + H2O <=> GDP + Thioredoxin (R02019, EC 1.17.4.1). Catalysed by ribonucleoside-diphosphate reductase alpha chain: BsLM_1837; ribonucleoside-diphosphate reductase beta chain: BsLM_1838.
4) dGDP <=> dGTP. ATP + dGDP <=> ADP + dGTP (R01857, EC 2.7.4.6). Catalysed by nucleoside-diphosphate kinase: BsLM_2217.
5) New starting compound: CDP => dCDP. dCDP + Thioredoxin disulfide + H2O <=> Thioredoxin + CDP (R02024, EC 1.17.4.1). Catalysed by ribonucleoside-diphosphate reductase alpha chain: BsLM_1837; ribonucleoside-diphosphate reductase beta chain: BsLM_1838.
6) dCDP <=> dCTP. ATP + dCDP <=> ADP + dCTP (R02326, EC 2.7.4.6). Catalysed by nucleoside-diphosphate kinase: BsLM_2217.
7) New starting compound: UDP <=> dUDP. dUDP + Thioredoxin disulfide + H2O <=> Thioredoxin + UDP (R02018, EC 1.17.4.1). Catalysed by ribonucleoside-diphosphate reductase alpha chain: BsLM_1837; ribonucleoside-diphosphate reductase beta chain: BsLM_1838.
8) dUDP <=> dUTP. ATP + dUDP <=> ADP + dUTP (R02331, EC 2.7.4.6). Catalysed by nucleoside-diphosphate kinase: BsLM_2217.

## Pyrimidine deoxyribonucleotide biosynthesis, UDP => dTTP (module M00938, complete in this genome)
1) UDP <=> dUDP. Reaction R02018 (BsLM_1837, BsLM_1838), as in step 7 of module M00053.
2) dUDP <=> dUTP. Reaction R02331 (BsLM_2217), as in step 8 of module M00053.
3) dUTP => dUMP. dUTP + H2O <=> dUMP + Diphosphate (R02100, EC 3.6.1.23). Catalysed by dUTP diphosphatase: BsLM_1870.
4) dUMP => dTMP. dUMP + 5,10-Methylenetetrahydrofolate <=> Dihydrofolate + dTMP (R02101, EC 2.1.1.45). Catalysed by thymidylate synthase: BsLM_1873, BsLM_2124.
5) dTMP => dTDP. ATP + dTMP <=> ADP + dTDP (R02094, EC 2.7.4.9). Catalysed by dTMP kinase: BsLM_0032.
6) dTDP <=> dTTP. ATP + dTDP <=> ADP + dTTP (R02093, EC 2.7.4.6). Catalysed by nucleoside-diphosphate kinase: BsLM_2217.

## Guanine ribonucleotide biosynthesis, IMP => GDP,GTP (module M00050, complete in this genome)
1) IMP => Xanthosine 5'-phosphate. IMP + NAD+ + H2O <=> Xanthosine 5'-phosphate + NADH + H+ (R01130, EC 1.1.1.205). Catalysed by IMP dehydrogenase: BsLM_0011.
2) Xanthosine 5'-phosphate => GMP. ATP + Xanthosine 5'-phosphate + Ammonia <=> AMP + Diphosphate + GMP (R01230, EC 6.3.5.2). Catalysed by GMP synthase (glutamine-hydrolysing): BsLM_0665. Alternatively: ATP + Xanthosine 5'-phosphate + L-Glutamine + H2O <=> AMP + Diphosphate + GMP + L-Glutamate (R01231, EC 6.3.5.2). Catalysed by GMP synthase (glutamine-hydrolysing): BsLM_0665.
3) GMP <=> GDP. ATP + GMP <=> ADP + GDP (R00332, EC 2.7.4.8). Catalysed by guanylate kinase: BsLM_1666.
4) GDP <=> GTP. ATP + GDP <=> ADP + GTP (R00330, EC 2.7.4.6). Catalysed by nucleoside-diphosphate kinase: BsLM_2217.

## Pyrimidine ribonucleotide biosynthesis, UMP => UDP/UTP,CDP/CTP (module M00052, complete in this genome)
1) UMP <=> UDP. ATP + UMP <=> ADP + UDP (R00158, EC 2.7.4.22). Catalysed by uridylate kinase: BsLM_1749.
2) UDP <=> UTP. ATP + UDP <=> ADP + UTP (R00156, EC 2.7.4.6). Catalysed by nucleoside-diphosphate kinase: BsLM_2217.
3) UTP => CTP. ATP + UTP + Ammonia <=> ADP + Orthophosphate + CTP (R00571, EC 6.3.4.2). Catalysed by CTP synthase: BsLM_3743. Alternatively: ATP + UTP + L-Glutamine + H2O <=> ADP + Orthophosphate + CTP + L-Glutamate (R00573, EC 6.3.4.2). Catalysed by CTP synthase: BsLM_3743.
4) CTP <=> CDP. ATP + CDP <=> ADP + CTP (R00570, EC 2.7.4.6). Catalysed by nucleoside-diphosphate kinase: BsLM_2217.

## Adenine ribonucleotide degradation, AMP => Urate (module M00958, complete in this genome)
1) AMP => IMP. Reaction R00181. No gene is listed for this step.
2) IMP => Inosine. IMP + H2O <=> Inosine + Orthophosphate (R01126, EC 3.1.3.5). Catalysed by 5'-nucleotidase: BsLM_3233; 2',3'-cyclic-nucleotide 2'-phosphodiesterase / 3'-nucleotidase / 5'-nucleotidase: BsLM_0818.
3) From the substrate of step 1: AMP => Adenosine. AMP + H2O <=> Adenosine + Orthophosphate (R00183, EC 3.1.3.5). Catalysed by 5'-nucleotidase: BsLM_3233; 2',3'-cyclic-nucleotide 2'-phosphodiesterase / 3'-nucleotidase / 5'-nucleotidase: BsLM_0818.
4) Adenosine => Inosine. Adenosine + H2O <=> Inosine + Ammonia (R01560, EC 3.5.4.4). Catalysed by purine-nucleoside/S-methyl-5'-thioadenosine phosphorylase / adenosine deaminase: BsLM_1635.
5) Inosine <=> Hypoxanthine. Inosine + Orthophosphate <=> Hypoxanthine + alpha-D-Ribose 1-phosphate (R01863, EC 2.4.2.1). Catalysed by purine-nucleoside phosphorylase: BsLM_2299; purine-nucleoside phosphorylase: BsLM_2086; purine-nucleoside/S-methyl-5'-thioadenosine phosphorylase / adenosine deaminase: BsLM_1635.
6) Hypoxanthine => Xanthine. Hypoxanthine + NAD+ + H2O <=> Xanthine + NADH + H+ (R01768, EC 1.17.1.4). Catalysed by xanthine dehydrogenase molybdenum-binding subunit: BsLM_3244; xanthine dehydrogenase FAD-binding subunit: BsLM_3245; xanthine dehydrogenase iron-sulfur-binding subunit: BsLM_3243.
7) Xanthine => Urate. Xanthine + NAD+ + H2O <=> Urate + NADH + H+ (R02103, EC 1.17.1.4). Catalysed by xanthine dehydrogenase molybdenum-binding subunit: BsLM_3244; xanthine dehydrogenase FAD-binding subunit: BsLM_3245; xanthine dehydrogenase iron-sulfur-binding subunit: BsLM_3243.

## Adenine ribonucleotide biosynthesis, IMP => ADP,ATP (module M00049, complete in this genome)
1) IMP => N6-(1,2-Dicarboxyethyl)-AMP. GTP + IMP + L-Aspartate <=> GDP + Orthophosphate + N6-(1,2-Dicarboxyethyl)-AMP (R01135, EC 6.3.4.4). Catalysed by adenylosuccinate synthase: BsLM_4094.
2) N6-(1,2-Dicarboxyethyl)-AMP => AMP. N6-(1,2-Dicarboxyethyl)-AMP <=> Fumarate + AMP (R01083, EC 4.3.2.2). Catalysed by adenylosuccinate lyase: BsLM_0675.
3) AMP <=> ADP. ATP + AMP <=> 2 ADP (R00127, EC 2.7.4.3). Catalysed by adenylate kinase: BsLM_0142.
4) ADP <=> ATP. ATP + NDP <=> ADP + Nucleoside triphosphate (R00331, EC 2.7.4.6). Catalysed by nucleoside-diphosphate kinase: BsLM_2217.

## Guanine ribonucleotide degradation, GMP => Urate (module M00959, complete in this genome)
1) GMP => Guanosine. GMP + H2O <=> Guanosine + Orthophosphate (R01227, EC 3.1.3.5). Catalysed by 5'-nucleotidase: BsLM_3233; 2',3'-cyclic-nucleotide 2'-phosphodiesterase / 3'-nucleotidase / 5'-nucleotidase: BsLM_0818.
2) Guanosine <=> Guanine. Guanosine + Orthophosphate <=> Guanine + alpha-D-Ribose 1-phosphate (R02147, EC 2.4.2.1). Catalysed by purine-nucleoside phosphorylase: BsLM_2299; purine-nucleoside phosphorylase: BsLM_2086; purine-nucleoside/S-methyl-5'-thioadenosine phosphorylase / adenosine deaminase: BsLM_1635.
3) Guanine => Xanthine. Guanine + H2O <=> Xanthine + Ammonia (R01676, EC 3.5.4.3). Catalysed by guanine deaminase: BsLM_1392.
4) Xanthine => Urate. Reaction R02103 (BsLM_3244, BsLM_3245, BsLM_3243), as in step 7 of module M00958.

## Further reactions
  Adenine <=> AMP. AMP + Diphosphate <=> Adenine + 5-Phospho-alpha-D-ribose 1-diphosphate (R00190, EC 2.4.2.7). Catalysed by adenine phosphoribosyltransferase: BsLM_2733.
  Adenine => Hypoxanthine. Adenine + H2O <=> Hypoxanthine + Ammonia (R01244, EC 3.5.4.2). Catalysed by adenine deaminase: BsLM_0688, BsLM_1542.
  Hypoxanthine => IMP. IMP + Diphosphate <=> Hypoxanthine + 5-Phospho-alpha-D-ribose 1-diphosphate (R01132, EC 2.4.2.8). Catalysed by hypoxanthine phosphoribosyltransferase: BsLM_0073.
  GMP => IMP. IMP + Ammonia + NADP+ <=> GMP + NADPH + H+ (R01134, EC 1.7.1.7). Catalysed by GMP reductase: BsLM_3208.
  Deoxyguanosine => dGMP. ATP + Deoxyguanosine <=> ADP + dGMP (R01967, EC 2.7.1.113). Catalysed by deoxyguanosine kinase: BsLM_0018.
  dGMP => Deoxyguanosine. dGMP + H2O <=> Deoxyguanosine + Orthophosphate (R01968, EC 3.1.3.5). Catalysed by 5'-nucleotidase: BsLM_3233; 2',3'-cyclic-nucleotide 2'-phosphodiesterase / 3'-nucleotidase / 5'-nucleotidase: BsLM_0818.
  Deoxyguanosine <=> Guanine. Deoxyguanosine + Orthophosphate <=> Guanine + 2-Deoxy-D-ribose 1-phosphate (R01969, EC 2.4.2.1). Catalysed by purine-nucleoside phosphorylase: BsLM_2299; purine-nucleoside phosphorylase: BsLM_2086.
  Guanine => GMP. GMP + Diphosphate <=> Guanine + 5-Phospho-alpha-D-ribose 1-diphosphate (R01229, EC 2.4.2.22, 2.4.2.8). Catalysed by hypoxanthine phosphoribosyltransferase: BsLM_0073; xanthine phosphoribosyltransferase: BsLM_2150.
  dGMP <=> dGDP. ATP + dGMP <=> ADP + dGDP (R02090, EC 2.7.4.8). Catalysed by guanylate kinase: BsLM_1666.
  Uracil => UMP. UMP + Diphosphate <=> Uracil + 5-Phospho-alpha-D-ribose 1-diphosphate (R00966, EC 2.4.2.9). Catalysed by uracil phosphoribosyltransferase: BsLM_3716; pyrimidine operon attenuation protein / uracil phosphoribosyltransferase: BsLM_1645.
  UMP => Uridine. UMP + H2O <=> Uridine + Orthophosphate (R00963, EC 3.1.3.5). Catalysed by 5'-nucleotidase: BsLM_3233; 2',3'-cyclic-nucleotide 2'-phosphodiesterase / 3'-nucleotidase / 5'-nucleotidase: BsLM_0818.
  Uridine => UMP. ATP + Uridine <=> ADP + UMP (R00964, EC 2.7.1.48). Catalysed by uridine kinase: BsLM_2702.
  Uridine => UMP. GTP + Uridine <=> GDP + UMP (R00968, EC 2.7.1.48). Catalysed by uridine kinase: BsLM_2702.
  Uridine <=> Uracil. Uridine + Orthophosphate <=> Uracil + alpha-D-Ribose 1-phosphate (R01876, EC 2.4.2.2). Catalysed by pyrimidine-nucleoside phosphorylase: BsLM_3983.
  CMP => Cytidine. CMP + H2O <=> Cytidine + Orthophosphate (R00511, EC 3.1.3.5). Catalysed by 5'-nucleotidase: BsLM_3233; 2',3'-cyclic-nucleotide 2'-phosphodiesterase / 3'-nucleotidase / 5'-nucleotidase: BsLM_0818.
  Cytidine => CMP. ATP + Cytidine <=> ADP + CMP (R00513, EC 2.7.1.48). Catalysed by uridine kinase: BsLM_2702.
  CMP <=> CDP. ATP + CMP <=> ADP + CDP (R00512, EC 2.7.4.25). Catalysed by CMP/dCMP kinase: BsLM_2235.
  Cytidine => CMP. GTP + Cytidine <=> GDP + CMP (R00517, EC 2.7.1.48). Catalysed by uridine kinase: BsLM_2702.
  Cytidine => Uridine. Cytidine + H2O <=> Uridine + Ammonia (R01878, EC 3.5.4.5). Catalysed by cytidine deaminase: BsLM_2488.
  Cytidine <=> Cytosine. Cytidine + Orthophosphate <=> Cytosine + alpha-D-Ribose 1-phosphate (R02296, EC 2.4.2.2). Catalysed by pyrimidine-nucleoside phosphorylase: BsLM_3983.
  dCMP => dUMP. dCMP + H2O <=> dUMP + Ammonia (R01663, EC 3.5.4.12). Catalysed by dCMP deaminase: BsLM_2518.
  dUMP => dUDP. ATP + dUMP <=> ADP + dUDP (R02098, EC 2.7.4.9). Catalysed by dTMP kinase: BsLM_0032.
  dUMP => Deoxyuridine. dUMP + H2O <=> Deoxyuridine + Orthophosphate (R02102, EC 3.1.3.5). Catalysed by 5'-nucleotidase: BsLM_3233; 2',3'-cyclic-nucleotide 2'-phosphodiesterase / 3'-nucleotidase / 5'-nucleotidase: BsLM_0818.
  Deoxyuridine => dUMP. ATP + Deoxyuridine <=> ADP + dUMP (R02099, EC 2.7.1.21). Catalysed by thymidine kinase: BsLM_3733.
  dCMP => Deoxycytidine. dCMP + H2O <=> Deoxycytidine + Orthophosphate (R01664, EC 3.1.3.5). Catalysed by 5'-nucleotidase: BsLM_3233; 2',3'-cyclic-nucleotide 2'-phosphodiesterase / 3'-nucleotidase / 5'-nucleotidase: BsLM_0818.
  Deoxycytidine => dCMP. ATP + Deoxycytidine <=> ADP + dCMP (R01666, EC 2.7.1.74). Catalysed by deoxyadenosine/deoxycytidine kinase: BsLM_0017.
  dCMP <=> dCDP. ATP + dCMP <=> ADP + dCDP (R01665, EC 2.7.4.25). Catalysed by CMP/dCMP kinase: BsLM_2235.
  Deoxycytidine => Deoxyuridine. Deoxycytidine + H2O <=> Deoxyuridine + Ammonia (R02485, EC 3.5.4.5). Catalysed by cytidine deaminase: BsLM_2488.
  dTMP => Thymidine. dTMP + H2O <=> Thymidine + Orthophosphate (R01569, EC 3.1.3.5). Catalysed by 5'-nucleotidase: BsLM_3233; 2',3'-cyclic-nucleotide 2'-phosphodiesterase / 3'-nucleotidase / 5'-nucleotidase: BsLM_0818.
  Thymidine => dTMP. ATP + Thymidine <=> ADP + dTMP (R01567, EC 2.7.1.21). Catalysed by thymidine kinase: BsLM_3733.
  Thymidine <=> Thymine. Thymidine + Orthophosphate <=> Thymine + 2-Deoxy-D-ribose 1-phosphate (R01570, EC 2.4.2.2). Catalysed by pyrimidine-nucleoside phosphorylase: BsLM_3983.
  dTTP => dTMP. dTTP + H2O <=> dTMP + Diphosphate (R11323, EC 3.6.1.-). Catalysed by nucleoside triphosphate pyrophosphatase: BsLM_2781.
  Adenosine <=> Adenine. Adenosine + Orthophosphate <=> Adenine + alpha-D-Ribose 1-phosphate (R01561, EC 2.4.2.1). Catalysed by purine-nucleoside phosphorylase: BsLM_2299; purine-nucleoside phosphorylase: BsLM_2086; purine-nucleoside/S-methyl-5'-thioadenosine phosphorylase / adenosine deaminase: BsLM_1635.
  Xanthine => Xanthosine 5'-phosphate. Xanthosine 5'-phosphate + Diphosphate <=> Xanthine + 5-Phospho-alpha-D-ribose 1-diphosphate (R02142, EC 2.4.2.22, 2.4.2.8). Catalysed by hypoxanthine phosphoribosyltransferase: BsLM_0073; xanthine phosphoribosyltransferase: BsLM_2150.
  Xanthosine 5'-phosphate => Xanthosine. Xanthosine 5'-phosphate + H2O <=> Xanthosine + Orthophosphate (R02719, EC 3.1.3.5). Catalysed by 5'-nucleotidase: BsLM_3233; 2',3'-cyclic-nucleotide 2'-phosphodiesterase / 3'-nucleotidase / 5'-nucleotidase: BsLM_0818.
  Xanthosine <=> Xanthine. Xanthosine + Orthophosphate <=> Xanthine + alpha-D-Ribose 1-phosphate (R02297, EC 2.4.2.1). Catalysed by purine-nucleoside phosphorylase: BsLM_2299; purine-nucleoside phosphorylase: BsLM_2086.
  UTP => UMP. UTP + H2O <=> UMP + Diphosphate (R00662, EC 3.6.1.-). Catalysed by nucleoside triphosphate pyrophosphatase: BsLM_2781.
  CTP => CMP. CTP + H2O <=> CMP + Diphosphate (R00515, EC 3.6.1.-). Catalysed by nucleoside triphosphate pyrophosphatase: BsLM_2781.
  XTP => Xanthosine 5'-phosphate. XTP + H2O <=> Xanthosine 5'-phosphate + Diphosphate (R02720, EC 3.6.1.66). Catalysed by XTP/dITP diphosphohydrolase: BsLM_2815.
  dIDP <=> dITP. ATP + dIDP <=> ADP + dITP (R03530, EC 2.7.4.6). Catalysed by nucleoside-diphosphate kinase: BsLM_2217.
  dITP => 2'-Deoxyinosine 5'-phosphate. dITP + H2O <=> 2'-Deoxyinosine 5'-phosphate + Diphosphate (R03531, EC 3.6.1.66). Catalysed by XTP/dITP diphosphohydrolase: BsLM_2815.
  2'-Deoxyinosine 5'-phosphate => Deoxyinosine. 2'-Deoxyinosine 5'-phosphate + H2O <=> Deoxyinosine + Orthophosphate (R12958, EC 3.1.3.5). Catalysed by 5'-nucleotidase: BsLM_3233; 2',3'-cyclic-nucleotide 2'-phosphodiesterase / 3'-nucleotidase / 5'-nucleotidase: BsLM_0818.
  Deoxyinosine <=> Hypoxanthine. Deoxyinosine + Orthophosphate <=> Hypoxanthine + 2-Deoxy-D-ribose 1-phosphate (R02748, EC 2.4.2.1). Catalysed by purine-nucleoside phosphorylase: BsLM_2299; purine-nucleoside phosphorylase: BsLM_2086.
  IDP <=> ITP. ATP + IDP <=> ADP + ITP (R00722, EC 2.7.4.6). Catalysed by nucleoside-diphosphate kinase: BsLM_2217.
  dAMP <=> dADP. ATP + dAMP <=> ADP + dADP (R01547, EC 2.7.4.3). Catalysed by adenylate kinase: BsLM_0142.
  dAMP => Deoxyadenosine. dAMP + H2O <=> Deoxyadenosine + Orthophosphate (R02088, EC 3.1.3.5). Catalysed by 5'-nucleotidase: BsLM_3233; 2',3'-cyclic-nucleotide 2'-phosphodiesterase / 3'-nucleotidase / 5'-nucleotidase: BsLM_0818.
  Deoxyadenosine => dAMP. ATP + Deoxyadenosine <=> ADP + dAMP (R02089, EC 2.7.1.76). Catalysed by deoxyadenosine/deoxycytidine kinase: BsLM_0017.
  Deoxyadenosine <=> Adenine. Deoxyadenosine + Orthophosphate <=> Adenine + 2-Deoxy-D-ribose 1-phosphate (R02557, EC 2.4.2.1). Catalysed by purine-nucleoside phosphorylase: BsLM_2299; purine-nucleoside phosphorylase: BsLM_2086.

## Modules complete in this genome
  Adenine ribonucleotide biosynthesis, IMP => ADP,ATP (M00049)
  Guanine ribonucleotide biosynthesis, IMP => GDP,GTP (M00050)
  Pyrimidine ribonucleotide biosynthesis, UMP => UDP/UTP,CDP/CTP (M00052)
  Deoxyribonucleotide biosynthesis, ADP/GDP/CDP/UDP => dATP/dGTP/dCTP/dUTP (M00053)
  Pyrimidine deoxyribonucleotide biosynthesis, UDP => dTTP (M00938)
  Guanine ribonucleotide degradation, GMP => Urate (M00959)
  Adenine ribonucleotide degradation, AMP => Urate (M00958)
